De Novo Triacylglycerol Biosynthesis TG(8:0/i-14:0/13:0) (SMP0145921, PW147590)

Organism: Mus musculus
Category: Metabolite Pathway / Metabolic
Propagated by homology from PW038480

Description
A triglyceride (TG, triacylglycerol, TAG, or triacylglyceride) is an ester derived from glycerol and three fatty acids. Triglycerides are the main constituents of body fat in humans and other animals, as well as vegetable fat. They are also present in the blood to enable the bidirectional transference of adipose fat and blood glucose from the liver, and are a major component of human skin oils. (Wikipedia) De novo biosynthesis of triglycerides is also known as the phosphatidic acid pathway, and it is mainly associated with the liver and adipose tissue. All membrane-localized enzymes are coloured dark green in the image. First, dihydroxyacetone phosphate (or glycerone phosphate) from glycolysis is used by the cytosolic enzyme glycerol-3-phosphate dehydrogenase [NAD(+)] to synthesize sn-glycerol 3-phosphate. Second, the mitochondrial outer membrane enzyme glycerol-3-phosphate acyltransferase esterifies an acyl-group to the sn-1 position of sn-glycerol 3-phosphate to form 1-acyl-sn-glycerol 3-phosphate (lysophosphatidic acid or LPA). The next three steps are localized to the endoplasmic reticulum membrane. The enzyme 1-acyl-sn-glycerol-3-phosphate acyltransferase converts LPA into phosphatidic acid (1,2-diacyl-sn-glycerol 3-phosphate) by esterifying an acyl-group to the sn-2 position of the glycerol backbone. Next, magnesium-dependent phosphatidate phosphatase catalyzes the conversion of phosphatidic acid into diacylglycerol. Last, the enzyme diacylglycerol O-acyltransferase synthesizes triacylglycerol from diacylglycerol and a fatty acyl-CoA.

Proteins
Glycerol-3-phosphate dehydrogenase [NAD(+)], cytoplasmic (Gpd1, P13707)

Metabolites
Coenzyme A; DG(8:0/i-14:0/0:0); Dihydroxyacetone phosphate; Glycerol 3-phosphate; Hydrogen Ion; Isotetradecanoyl-CoA; LysoPA(8:0/0:0); NAD; NADH; Octanoyl-CoA; PA(8:0/i-14:0); Phosphate; TG(8:0/i-14:0/13:0); Tridecanoyl-CoA; Water

Reactions among these elements
1. Dihydroxyacetone phosphate + NADH => Glycerol 3-phosphate + NAD; catalyst: Glycerol-3-phosphate dehydrogenase [NAD(+)], cytoplasmic (Gpd1)
2. Octanoyl-CoA + Glycerol 3-phosphate => Coenzyme A + LysoPA(8:0/0:0); catalyst: Glycerol-3-phosphate acyltransferase (Gpam)
3. LysoPA(8:0/0:0) + Isotetradecanoyl-CoA => Coenzyme A + PA(8:0/i-14:0); catalyst: 1-Acyl-sn-glycerol-3-phosphate acyltransferase (Agpat2)
4. PA(8:0/i-14:0) + Water => DG(8:0/i-14:0/0:0) + Phosphate; catalyst: Phosphatidate phosphatase (Lpin1)
5. DG(8:0/i-14:0/0:0) + Tridecanoyl-CoA => TG(8:0/i-14:0/13:0) + Coenzyme A; catalyst: Diacylglycerol O-acyltransferase

References
PMID 3027100, PMID 3755721, PMID 3015943, PMID 1721057, PMID 16682971, PMID 16141072, PMID 9299423, PMID 14656967, PMID 15367102, PMID 11792863, PMID 11138012, PMID 9789033